Pathway: Methane metabolism - Escherichia coli O45:K1:H7 S88 (ExPEC)
KEGG pathway ecz00680
Organism: Escherichia coli O45:K1:H7 S88 (ExPEC) (Prokaryotes > Bacteria > Enterobacteria > Escherichia)
Projected from a reference pathway through KEGG orthologs, so not all of it need apply to this organism.
Class: Metabolism > Energy metabolism

Methane is metabolized principally by methanotrophs and methanogens in the global carbon cycle. Methanotrophs consume methane as the only source of carbon, while methanogens produce methane as a metabolic byproduct. Methylotrophs, which are microorganisms that can obtain energy for growth by oxidizing one-carbon compounds, such as methanol and methane, are situated between methanotrophs and methanogens. Methanogens can obtain energy for growth by converting a limited number of substrates to methane under anaerobic conditions. Three types of methanogenic pathways are known: CO2 to methane, methanol to methane, and acetate to methane. Methanogens use 2-mercaptoethanesulfonate (CoM; coenzyme M) as the terminal methyl carrier in methanogenesis and have four enzymes for CoM biosynthesis. Coenzyme B-Coenzyme M heterodisulfide reductase (Hdr), requiring for the final reaction steps of methanogenic pathway, is divided into two types: cytoplasmic HdrABC in most methanogens and membrane-bound HdrED in Methanosarcina species. In methanotrophs and methyltrophs methane is oxidized to form formaldehyde, which is at the diverging point for further oxidation to CO2 for energy source and assimilation for biosynthesis. There are three pathways that convert formaldehyde to C2 or C3 compounds: serine pathway, ribulose monophosphate pathway, and xylulose monophosphate pathway. The first two pathways are found in prokaryotes and the third is found in yeast. As a special case of methylotrophs, various amines can be used as carbon sources in trimethylamine metabolism.

[Serine biosynthesis, glycerate-3P => serine (module M00020, complete in this genome)]
1) 3-Phospho-D-glycerate => 3-Phosphonooxypyruvate. 3-Phospho-D-glycerate + NAD+ <=> 3-Phosphonooxypyruvate + NADH + H+ (R01513, EC 1.1.1.95). Catalysed by D-3-phosphoglycerate dehydrogenase / 2-oxoglutarate reductase: serA (ECS88_3192), ECS88_3107.
2) 3-Phosphonooxypyruvate => O-Phospho-L-serine. O-Phospho-L-serine + 2-Oxoglutarate <=> 3-Phosphonooxypyruvate + L-Glutamate (R04173, EC 2.6.1.52). Catalysed by phosphoserine aminotransferase: serC (ECS88_0935).
3) O-Phospho-L-serine => L-Serine. O-Phospho-L-serine + H2O <=> L-Serine + Orthophosphate (R00582, EC 3.1.3.3). Catalysed by phosphoserine phosphatase: serB (ECS88_5069).

[Formaldehyde assimilation, ribulose monophosphate pathway (module M00345, partly present)]
1) D-Ribulose 5-phosphate + Formaldehyde => D-arabino-Hex-3-ulose 6-phosphate. Reaction R05338. No gene is listed for this step.
2) D-arabino-Hex-3-ulose 6-phosphate <=> D-Fructose 6-phosphate (R05339, EC 5.3.1.27). Catalysed by 6-phospho-3-hexuloisomerase: conserved hypothetical protein (ECS88_4262).
3) D-Fructose 6-phosphate => D-Fructose 1,6-bisphosphate. ATP + D-Fructose 6-phosphate <=> ADP + D-Fructose 1,6-bisphosphate (R00756, EC 2.7.1.11). Catalysed by 6-phosphofructokinase 1: pfkA (ECS88_4366); 6-phosphofructokinase 2: pfkB (ECS88_1775).
4) D-Fructose 1,6-bisphosphate <=> D-Glyceraldehyde 3-phosphate. D-Fructose 1,6-bisphosphate <=> Glycerone phosphate + D-Glyceraldehyde 3-phosphate (R01068, EC 4.1.2.13). Catalysed by fructose-bisphosphate aldolase, class II: fbaA (ECS88_3201), ECS88_4074, ECS88_4075; fructose-bisphosphate aldolase, class I: fbaB (ECS88_2239).

[Further reactions]
- Glycine => L-Serine. 5,10-Methylenetetrahydrofolate + Glycine + H2O <=> Tetrahydrofolate + L-Serine (R00945, EC 2.1.2.1). Catalysed by glycine hydroxymethyltransferase: glyA (ECS88_2721).
- 2-Phospho-D-glycerate <=> Phosphoenolpyruvate. 2-Phospho-D-glycerate <=> Phosphoenolpyruvate + H2O (R00658, EC 4.2.1.11). Catalysed by enolase 1/2/3: eno (ECS88_3047).
- Phosphoenolpyruvate => Oxaloacetate. Orthophosphate + Oxaloacetate <=> H2O + Phosphoenolpyruvate + CO2 (R00345, EC 4.1.1.31). Catalysed by phosphoenolpyruvate carboxylase: ppc (ECS88_4411).
- Oxaloacetate => (S)-Malate. (S)-Malate + NAD+ <=> Oxaloacetate + NADH + H+ (R00342, EC 1.1.1.37). Catalysed by malate dehydrogenase: mdh (ECS88_3612).
- Acetate <=> Acetyl phosphate. ATP + Acetate <=> ADP + Acetyl phosphate (R00315, EC 2.7.2.1). Catalysed by acetate kinase: ackA (ECS88_2443).
- Acetyl phosphate <=> Acetyl-CoA. Acetyl-CoA + Orthophosphate <=> CoA + Acetyl phosphate (R00230, EC 2.3.1.8). Catalysed by phosphate acetyltransferase: pta (ECS88_2444).
- Acetate <=> Acetyl-CoA. ATP + Acetate + CoA <=> AMP + Diphosphate + Acetyl-CoA (R00235, EC 6.2.1.1). Catalysed by acetyl-CoA synthetase: acs (ECS88_4562).
- (2R)-3-Sulfolactate => 3-Sulfopyruvate. (2R)-3-Sulfolactate + NAD+ <=> 3-Sulfopyruvate + NADH + H+ (R07136, EC 1.1.1.37). Catalysed by malate dehydrogenase: mdh.
- D-Fructose 1,6-bisphosphate => D-Fructose 6-phosphate. D-Fructose 1,6-bisphosphate + H2O <=> D-Fructose 6-phosphate + Orthophosphate (R00762, EC 3.1.3.11). Catalysed by fructose-1,6-bisphosphatase II: glpX (ECS88_4375); fructose-1,6-bisphosphatase I: fbp (ECS88_4822).
- L-Serine => 5,10-Methylenetetrahydromethanopterin. L-Serine + 5,6,7,8-Tetrahydromethanopterin <=> 5,10-Methylenetetrahydromethanopterin + Glycine + H2O (R09099, EC 2.1.2.1). Catalysed by glycine hydroxymethyltransferase: glyA.
- 2-Phospho-D-glycerate <=> 3-Phospho-D-glycerate (R01518, EC 5.4.2.11, 5.4.2.12). Catalysed by 2,3-bisphosphoglycerate-dependent phosphoglycerate mutase: gpmA (ECS88_0771); 2,3-bisphosphoglycerate-independent phosphoglycerate mutase: gpmI (ECS88_4029); 2,3-bisphosphoglycerate-dependent phosphoglycerate mutase: ytjC (ECS88_5078).
- Formate => CO2. Formate + NAD+ <=> H+ + CO2 + NADH (R00519, EC 1.17.1.9). Catalysed by formate dehydrogenase major subunit: fdoG (ECS88_4342); formate dehydrogenase iron-sulfur subunit: fdoH (ECS88_4341); formate dehydrogenase subunit gamma: fdoI (ECS88_4340).
- CO2 => Formate. CO2 + Hydrogen <=> Formate (R12754, EC 1.17.98.5). Catalysed by formate dehydrogenase (hydrogenase) / hydrogen-dependent carbon dioxide reductase: fdhF (ECS88_4577).
- Pyruvate => Phosphoenolpyruvate. ATP + Pyruvate + H2O <=> AMP + Phosphoenolpyruvate + Orthophosphate (R00199, EC 2.7.9.2). Catalysed by pyruvate, water dikinase: pps (ECS88_1753).
- S-(Hydroxymethyl)glutathione => S-Formylglutathione. S-(Hydroxymethyl)glutathione + NAD+ <=> S-Formylglutathione + NADH + H+ (R06983, EC 1.1.1.284). Catalysed by S-(hydroxymethyl)glutathione dehydrogenase / alcohol dehydrogenase: frmA (ECS88_0356).
- S-Formylglutathione => Formate. S-Formylglutathione + H2O <=> Formate + Glutathione (R00527, EC 3.1.2.12). Catalysed by S-formylglutathione hydrolase: frmC (ECS88_2302), frmB (ECS88_0355).
- Trimethylamine N-oxide => Trimethylamine. Trimethylamine + 2 Ferricytochrome c + H2O <=> Trimethylamine N-oxide + 2 Ferrocytochrome c + 2 H+ (R02560, EC 1.7.2.3). Catalysed by trimethylamine-N-oxide reductase (cytochrome c): torA (ECS88_1012); trimethylamine-N-oxide reductase (cytochrome c): torZ (ECS88_1930).

[Other genes on the map]
- torC (ECS88_1011): trimethylamine N-oxide (TMAO) reductase I, cytochrome c-type subunit [K03532]
- torD (ECS88_1013): chaperone involved in maturation of TorA subunit of trimethylamine N-oxide reductase system I [K03533]
- torY (ECS88_1931): TMAO reductase III (TorYZ), cytochrome c-type subunit [K07821]

[Compounds on the reference map, across all species]
CO2; Pyruvate; Acetyl-CoA; Acetate; Oxaloacetate; Glycine; Glyoxylate; Formate; L-Serine; Formaldehyde; Phosphoenolpyruvate; L-Tyrosine; D-Fructose 6-phosphate; Tetrahydrofolate; Glycerone phosphate; D-Glyceraldehyde 3-phosphate; Methanol; 5,10-Methylenetetrahydrofolate; (S)-Malate; Hydroxypyruvate; Glycerone; 3-Phospho-D-glycerate; D-Ribulose 5-phosphate; Methylamine; Acetyl phosphate; D-Xylulose 5-phosphate; CO; D-Glycerate; 2-Oxoadipate; D-Fructose 1,6-bisphosphate; Tyramine; Dimethylamine; Trimethylamine; Sulfoacetaldehyde; 2-Phospho-D-glycerate; Methanofuran; Coenzyme F420; Formylmethanofuran; O-Phospho-L-serine; S-Formylglutathione; N-Methyl-L-glutamate; Reduced coenzyme F420; Trimethylamine N-oxide; 5,6,7,8-Tetrahydromethanopterin; 5-Formyl-5,6,7,8-tetrahydromethanopterin; Methane; 3-Phosphonooxypyruvate; Coenzyme M; 2-(Methylthio)ethanesulfonate; 5,10-Methenyltetrahydromethanopterin; L-Malyl-CoA; 5,10-Methylenetetrahydromethanopterin; 5-Methyl-5,6,7,8-tetrahydromethanopterin; Coenzyme B; 5-Amino-6-(1-D-ribitylamino)uracil; Coenzyme M 7-mercaptoheptanoylthreonine-phosphate heterodisulfide; 3-Sulfopyruvate; D-arabino-Hex-3-ulose 6-phosphate; (2R)-O-Phospho-3-sulfolactate; (2R)-3-Sulfolactate; S-(Hydroxymethyl)glutathione; (R)-(Homo)2-citrate; 2-Oxopimelate; 2-Oxosuberate; 7-Oxoheptanoic acid; 7-Mercaptoheptanoic acid; 7-Mercaptoheptanoylthreonine; (-)-threo-Iso(homo)2-citrate; (R)-(Homo)3-citrate; (-)-threo-Iso(homo)3-citrate; 5-Methyl-H4SPT; Tetrahydrosarcinapterin; Coenzyme F420-3; Coenzyme F420-1; Coenzyme F420-0; 7,8-Didemethyl-8-hydroxy-5-deazariboflavin; (2S)-Lactyl-2-diphospho-5'-guanosine; (2S)-2-Phospholactate; cis-(Homo)2-aconitate; cis-(Homo)3-aconitate; gamma-Glutamyltyramine; (5-Formylfuran-3-yl)methyl phosphate; [5-(Aminomethyl)furan-3-yl]methyl phosphate; [5-(Aminomethyl)furan-3-yl]methyl diphosphate; (4-{4-[2-(gamma-L-Glutamylamino)ethyl]phenoxymethyl}furan-2-yl)methanamine; 5-Amino-5-(4-hydroxybenzyl)-6-(D-ribitylimino)-5,6-dihydrouracil; Dehydro coenzyme F420-0; Enolpyruvoyl-2-diphospho-5'-guanosine

[Modules complete in this genome]
- Serine biosynthesis, glycerate-3P => serine (M00020)

[Related pathways]
- Glycolysis / Gluconeogenesis; Pentose phosphate pathway; Glycine, serine and threonine metabolism; Lysine biosynthesis; Glyoxylate and dicarboxylate metabolism; Other carbon fixation pathways; Riboflavin metabolism; Folate biosynthesis; Nitrogen metabolism; Sulfur metabolism
